Generated by homology with MetaCyc database (JunGeng/Microbiota-D3): pyrimidine deoxyribonucleosides salvage
Organism: Limosilactobacillus fermentum IFO 3956
4 reactions and 4 genes.

- ATP + 2'-deoxyuridine -> ADP + dUMP + H+ in the system. 2'-deoxyuridine kinase;2''-deoxyuridine kinase;2'-deoxyuridinee kinase (EC 2.7.1.145, 2.7.1.21), encoded by FA028_RS08945.
- dUMP + (-)CH2H4folate -> DIHYDROFOLATE-GLU-N + dTMP in the system. dTMP synthase;thymidylate synthase;5,10-methylenetetrahydrofolate:dUMP C-methyltransferase (EC 2.1.1.45), encoded by FA028_RS06715.
- 2'-deoxycytidine + Nucleoside-Triphosphates -> dCMP + Nucleoside-Diphosphates + H+ in the system. 2'-deoxycytidine kinase (EC 2.7.1.74), encoded by FA028_RS03225 or FA028_RS04385.
- ATP + thymidine -> ADP + H+ + dTMP in the system. thymidine kinase (EC 2.7.1.145, 2.7.1.21), encoded by FA028_RS08945.

Genes: FA028_RS08945, FA028_RS03225, FA028_RS04385, FA028_RS06715